AGORA2 Bacillus cereus VD166: Squalene and cholesterol synthesis
Organism: Bacillus cereus VD166
4 reactions and 8 genes.

- (R)-5-Diphosphomevalonate + ATP => ADP + CO2 + Isopentenyl diphosphate + phosphate in the cytosol. Diphosphomevalonate Decarboxylase, Cytosol, encoded by WP_000252605.1.
- Isopentenyl diphosphate <=> Dimethylallyl diphosphate in the cytosol. Isopentenyl-Diphosphate D-Isomerase (EC 5.3.3.2), encoded by IK9_RS16790.
- Farnesyl diphosphate <=> alpha-Farnesene + Diphosphate in the cytosol. (2E,6E)-farnesyl-diphosphate diphosphate-lyase(alpha-farnesene-forming), encoded by WP_001269384.1 or IK9_RS16705 or IK9_RS10220 or WP_001269425.1.
- ATP + (R)-mevalonate => (R)-5-phosphonatomevalonate(3-) + ADP + H+ in the cytosol. Mevalonate Kinase (ATP) Cytosol, encoded by WP_001246643.1 or IK9_RS20335.